icosapentaenoate biosynthesis III (8-desaturase, mammals) in Phycisphaera mikurensis
Subsystem of Phycisphaera-mikurensis (paromita98/RECONSTRUCTION-OF-GENOME-SCALE-METABOLIC-MODEL), a genome-scale metabolic model of Phycisphaera mikurensis. It holds 33 reactions.

- ATP + CoA + Butyrate -> H+ + AMP + PPi + Butyryl-CoA in the cytosol. Butanoate:CoA ligase (AMP-forming) (EC 6.2.1.3), no gene assigned.
- ATP + CoA + Palmitate -> H+ + AMP + PPi + Palmitoyl-CoA in the cytosol. Palmitate:CoA ligase (AMP-forming) (EC 6.2.1.3), no gene assigned.
- ATP + CoA + fa1 -> AMP + PPi + fa1coa in the cytosol. FACOAL140(ISO) (EC 6.2.1.3), no gene assigned.
- ATP + CoA + fa4 -> AMP + PPi + fa4coa in the cytosol. FACOAL150(anteiso) (EC 6.2.1.3), no gene assigned.
- ATP + CoA + fa3 -> AMP + PPi + fa3coa in the cytosol. FACOAL150(ISO) (EC 6.2.1.3), no gene assigned.
- ATP + CoA + fa6 -> AMP + PPi + fa6coa in the cytosol. FACOAL160(ISO) (EC 6.2.1.3), no gene assigned.
- ATP + CoA + fa12 -> AMP + PPi + fa12coa in the cytosol. FACOAL170(anteiso) (EC 6.2.1.3), no gene assigned.
- ATP + CoA + fa11 -> AMP + PPi + fa11coa in the cytosol. FACOAL170(ISO) (EC 6.2.1.3), no gene assigned.
- ATP + CoA + Myristic acid -> H+ + AMP + PPi + Myristoyl-CoA in the cytosol. acyl-coenzyme A ligase (EC 6.2.1.3), no gene assigned.
- ATP [cytosol] + CoA [cytosol] + H+ [extracellular space] + Decanoate [extracellular space] -> 2 H+ [cytosol] + AMP [cytosol] + PPi [cytosol] + Decanoyl-CoA [cytosol]. fatty-acid-CoA ligase (decanoate transport via vectoral Co-A coupling) (EC 6.2.1.3), no gene assigned.
- ATP [cytosol] + CoA [cytosol] + H+ [extracellular space] + ddca [extracellular space] -> 2 H+ [cytosol] + AMP [cytosol] + PPi [cytosol] + Lauroyl-CoA [cytosol]. fatty-acid-CoA ligase (dodecanoate transport via vectoral Co-A coupling) (EC 6.2.1.3), no gene assigned.
- ATP [cytosol] + CoA [cytosol] + H+ [extracellular space] + Myristic acid [extracellular space] -> 2 H+ [cytosol] + AMP [cytosol] + PPi [cytosol] + Myristoyl-CoA [cytosol]. fatty-acid-CoA ligase (tetradecanoate transport via vectoral Co-A coupling) (EC 6.2.1.3), no gene assigned.
- ATP [cytosol] + CoA [cytosol] + H+ [extracellular space] + tetradecenoate [extracellular space] -> H+ [cytosol] + AMP [cytosol] + PPi [cytosol] + Tetradecenoyl-CoA [cytosol]. fatty-acid-CoA ligase (tetradecenoate transport via vectoral Co-A coupling) (EC 6.2.1.3), no gene assigned.
- ATP [cytosol] + CoA [cytosol] + H+ [extracellular space] + Palmitate [extracellular space] -> 2 H+ [cytosol] + AMP [cytosol] + PPi [cytosol] + Palmitoyl-CoA [cytosol]. fatty-acid-CoA ligase (hexadecanoate transport via vectoral Co-A coupling) (EC 6.2.1.3), no gene assigned.
- ATP [cytosol] + CoA [cytosol] + H+ [extracellular space] + hexadecenoate [extracellular space] -> H+ [cytosol] + AMP [cytosol] + PPi [cytosol] + Hexadecenoyl-CoA [cytosol]. fatty-acid-CoA ligase (hexadecenoate transport via vectoral Co-A coupling) (EC 6.2.1.3), no gene assigned.
- ATP [cytosol] + CoA [cytosol] + H+ [extracellular space] + ocdca [extracellular space] -> 2 H+ [cytosol] + AMP [cytosol] + PPi [cytosol] + strcoa [cytosol]. fatty-acid-CoA ligase (octadecanoate transport via vectoral Co-A coupling) (EC 6.2.1.3), no gene assigned.
- ATP [cytosol] + CoA [cytosol] + H+ [extracellular space] + octadecenoate [extracellular space] -> H+ [cytosol] + AMP [cytosol] + PPi [cytosol] + Octadecenoyl-CoA [cytosol]. fatty-acid-CoA ligase (octadecenoate transport via vectoral Co-A coupling) (EC 6.2.1.3), no gene assigned.
- ATP [cytosol] + CoA [cytosol] + H+ [extracellular space] + Hexanoate [extracellular space] -> 2 H+ [cytosol] + AMP [cytosol] + PPi [cytosol] + Hexanoyl-CoA [cytosol]. fatty-acid-CoA ligase (hexanoate transport via vectoral Co-A coupling) (EC 6.2.1.3), no gene assigned.
- ATP [cytosol] + CoA [cytosol] + H+ [extracellular space] + octanoate [extracellular space] -> 2 H+ [cytosol] + AMP [cytosol] + PPi [cytosol] + Octanoyl-CoA [cytosol]. fatty-acid-CoA ligase (octanoate transport via vectoral Co-A coupling) (EC 6.2.1.3), no gene assigned.
- ATP + CoA + octanoate -> H+ + AMP + PPi + Octanoyl-CoA in the cytosol. octanoyl-CoA ligase (EC 6.2.1.3), no gene assigned.
- ATP + CoA + octadecynoate -> AMP + PPi + Octadecynoyl-CoA in the cytosol. fatty-acid--CoA ligase (octadecynoate) (EC 6.2.1.3), no gene assigned.
- ATP + CoA + ocdca -> H+ + AMP + PPi + strcoa in the cytosol. acyl-coenzyme A ligase (EC 6.2.1.3), no gene assigned.
- ATP + CoA + ddca -> H+ + AMP + PPi + Lauroyl-CoA in the cytosol. acyl-coenzyme A ligase (EC 6.2.1.3), no gene assigned.
- ATP + CoA + Decanoate -> H+ + AMP + PPi + Decanoyl-CoA in the cytosol. fatty-acid--CoA ligase (decanoate), peroxisomal (EC 6.2.1.3), no gene assigned.
- ATP + CoA + Fatty acid (Iso-C16:1) <-> H+ + AMP + PPi + Iso-C16:1 CoA in the cytosol. fatty-acid--CoA ligase (Iso-C16:1) (EC 6.2.1.3), no gene assigned.
- ATP + CoA + Fatty acid (Anteiso-C17:1) <-> H+ + AMP + PPi + Anteiso-C17:1 CoA in the cytosol. fatty-acid--CoA ligase (anteiso-C17:1) (EC 6.2.1.3), no gene assigned.
- ATP + CoA + Fatty acid (Iso-C17:1) <-> H+ + AMP + PPi + Iso-C17:1 CoA in the cytosol. fatty-acid--CoA ligase (Iso-C17:1) (EC 6.2.1.3), no gene assigned.
- ATP + CoA + fa1 -> AMP + PPi + Iso-C14:0 CoA in the cytosol. fatty-acid--CoA ligase (Iso-C14:0) (EC 6.2.1.3), no gene assigned.
- ATP + CoA + fa4 -> AMP + PPi + Anteiso-C15:0 CoA in the cytosol. fatty-acid--CoA ligase (anteiso-C15:0) (EC 6.2.1.3), no gene assigned.
- ATP + CoA + fa3 -> AMP + PPi + Iso-C15:0 CoA in the cytosol. fatty-acid--CoA ligase (Iso-C15:0) (EC 6.2.1.3), no gene assigned.
- ATP + CoA + fa6 -> AMP + PPi + Iso-C16:0 CoA in the cytosol. fatty-acid--CoA ligase (Iso-C16:0) (EC 6.2.1.3), no gene assigned.
- ATP + CoA + fa11 -> AMP + PPi + Iso-C17:0 CoA in the cytosol. fatty-acid--CoA ligase (Iso-C17:0) (EC 6.2.1.3), no gene assigned.
- ATP + CoA + Oleate -> H+ + AMP + PPi + cis-octadec-9-enoyl-coa in the cytosol. acyl coa transferase (c18:1(c9)) (EC 6.2.1.3), no gene assigned.